A KEGG organism pathway
Organism: Brachybacterium sp. P6-10-X1 (Prokaryotes > Bacteria > Actinomycetota > Brachybacterium)
The steps and any description are KEGG's general ones. This genome's genes are matched to them by orthology.

Reactions
- Palmitoyl-CoA => trans-Hexadec-2-enoyl-CoA. Palmitoyl-CoA + FAD <=> trans-Hexadec-2-enoyl-CoA + FADH2 (R01279, EC 1.3.3.6). Catalysed by acyl-CoA oxidase: BH708_08270.
- Tetradecanoyl-CoA => trans-Tetradec-2-enoyl-CoA. Tetradecanoyl-CoA + FAD <=> trans-Tetradec-2-enoyl-CoA + FADH2 (R03990, EC 1.3.3.6). Catalysed by acyl-CoA oxidase: BH708_08270.
- Lauroyl-CoA => 2-trans-Dodecenoyl-CoA. Lauroyl-CoA + FAD <=> 2-trans-Dodecenoyl-CoA + FADH2 (R03857, EC 1.3.3.6). Catalysed by acyl-CoA oxidase: BH708_08270.
- Decanoyl-CoA => trans-Dec-2-enoyl-CoA. Decanoyl-CoA + FAD <=> trans-Dec-2-enoyl-CoA + FADH2 (R04754, EC 1.3.3.6). Catalysed by acyl-CoA oxidase: BH708_08270.
- Octanoyl-CoA => trans-Oct-2-enoyl-CoA. Octanoyl-CoA + FAD <=> trans-Oct-2-enoyl-CoA + FADH2 (R03777, EC 1.3.3.6). Catalysed by acyl-CoA oxidase: BH708_08270.
- Hexanoyl-CoA => trans-Hex-2-enoyl-CoA. Hexanoyl-CoA + FAD <=> trans-Hex-2-enoyl-CoA + FADH2 (R04751, EC 1.3.3.6). Catalysed by acyl-CoA oxidase: BH708_08270.
- 3-Oxohexanoyl-CoA <=> Butanoyl-CoA + Acetyl-CoA. Acetyl-CoA + Butanoyl-CoA <=> CoA + 3-Oxohexanoyl-CoA (R01177, EC 2.3.1.9). Catalysed by acetyl-CoA C-acetyltransferase: BH708_08260, BH708_12180, BH708_12810.
- Butanoyl-CoA => Crotonoyl-CoA. Butanoyl-CoA + FAD <=> FADH2 + Crotonoyl-CoA (R01175, EC 1.3.3.6). Catalysed by acyl-CoA oxidase: BH708_08270.
- Acetoacetyl-CoA <=> Acetyl-CoA. 2 Acetyl-CoA <=> CoA + Acetoacetyl-CoA (R00238, EC 2.3.1.9). Catalysed by acetyl-CoA C-acetyltransferase: BH708_08260, BH708_12180, BH708_12810.
- Hexadecanoic acid <=> Palmitoyl-CoA. ATP + Hexadecanoic acid + CoA <=> AMP + Palmitoyl-CoA + Diphosphate (R01280, EC 6.2.1.3). Catalysed by long-chain-fatty-acid---CoA ligase: BH708_01595, BH708_17750.
- Glutaryl-CoA => Crotonoyl-CoA. Glutaryl-CoA + FAD <=> FADH2 + Crotonoyl-CoA + CO2 (R02487, EC 1.3.8.6). Catalysed by glutaryl-CoA dehydrogenase: BH708_12175.
- Aldehyde <=> Fatty acid. Aldehyde + NAD+ + H2O <=> Fatty acid + NADH + H+ (R00631, EC 1.2.1.3). Catalysed by aldehyde dehydrogenase (NAD+): BH708_14650.
- Oxidized rubredoxin => Reduced rubredoxin. 2 Reduced rubredoxin + NAD+ + H+ <=> 2 Oxidized rubredoxin + NADH (R02000, EC 1.18.1.3). Catalysed by 3-phenylpropionate/trans-cinnamate dioxygenase ferredoxin reductase component: BH708_06050.

Compounds on the reference map, across all species
CoA; Acetyl-CoA; Aldehyde; Butanoyl-CoA; Palmitoyl-CoA; Fatty acid; Primary alcohol; Acyl-carrier protein; Hexadecanoic acid; Acetoacetyl-CoA; Reduced rubredoxin; Oxidized rubredoxin; Glutarate; Hexadecanal; Glutaryl-CoA; Long-chain fatty acid; 1-Hexadecanol; Crotonoyl-CoA; (S)-3-Hydroxybutanoyl-CoA; Alkane; Lauroyl-CoA; Octanoyl-CoA; Tetradecanoyl-CoA; L-Palmitoylcarnitine; 2-trans-Dodecenoyl-CoA; omega-Hydroxy fatty acid; (R)-3-Hydroxybutanoyl-CoA; alpha-Hydroxy fatty acid; (S)-3-Hydroxyhexadecanoyl-CoA; 3-Oxopalmitoyl-CoA; (S)-3-Hydroxytetradecanoyl-CoA; 3-Oxotetradecanoyl-CoA; (S)-3-Hydroxydodecanoyl-CoA; 3-Oxododecanoyl-CoA; (S)-Hydroxydecanoyl-CoA; 3-Oxodecanoyl-CoA; (S)-3-Hydroxyoctanoyl-CoA; 3-Oxooctanoyl-CoA; (S)-Hydroxyhexanoyl-CoA; 3-Oxohexanoyl-CoA; Hexanoyl-CoA; trans-Hex-2-enoyl-CoA; trans-Hexadec-2-enoyl-CoA; trans-Tetradec-2-enoyl-CoA; Decanoyl-CoA; trans-Dec-2-enoyl-CoA; trans-Oct-2-enoyl-CoA; trans,cis-Lauro-2,6-dienoyl-CoA; cis,cis-3,6-Dodecadienoyl-CoA; Long-chain acyl-[acyl-carrier protein]

The pathway described above: Fatty acid degradation - Brachybacterium sp. P6-10-X1
KEGG pathway brx00071
Class: Metabolism > Lipid metabolism

Modules complete in this genome
- beta-Oxidation, acyl-CoA synthesis (M00086)

Related pathways
- Citrate cycle (TCA cycle); Fatty acid biosynthesis; Glycerolipid metabolism; Glyoxylate and dicarboxylate metabolism; Butanoate metabolism
